Lysine degradation in Alcanivorax borkumensis SK2
Subsystem of KBase model GCF_000009365.1, a genome-scale metabolic model of Alcanivorax borkumensis SK2. It holds 4 reactions and 15 genes.
The model file names no subsystems; reactions are grouped by the subsystem or pathway that their identifiers have in BiGG, VMH, KEGG or MetaCyc, so a group may be only a fragment of its pathway.

1. 6-Amino-2-oxohexanoate cyclation
   2-Oxo-6-aminocaproate → H2O + H+ + delta1-Piperideine-2-carboxylate  (cytosol)
   KEGG R04175

2. L-Lysine 2,3-aminomutase, EC 5.4.3.2
   L-Lysine ⇌ L-beta-Lysine  (cytosol)
   Genes: ABO_RS12510
   KEGG R00461

3. Butanoyl-CoA:(acceptor) 2,3-oxidoreductase, EC 1.3.1.44, 1.3.8.1
   NADH + H+ + Crotonyl-CoA → NAD + Butyryl-CoA  (cytosol)
   Genes: (ABO_RS13605 and ABO_RS00935 and ABO_RS06415 and ABO_RS05795 and ABO_RS12545 and ABO_RS02960 and ABO_RS08800 and ABO_RS09140 and ABO_RS06535 and ABO_RS11415) or (ABO_RS06530 and ABO_RS00930 and ABO_RS08795)
   KEGG R01171

4. 5-Aminopentanamide amidohydrolase, EC 3.5.1.30
   H2O + 5-Aminopentanamide → NH3 + 5-Aminopentanoate  (cytosol)
   Genes: ABO_RS05655
   KEGG R02273